Reactions with no subsystem in Carnobacterium maltaromaticum
Subsystem of Carnobacterium_maltaromaticum_A42_bc86_testmultiplegenomes (TheMEMOLab/SalmonMicrobialGenomeAtlas_SMGA), a genome-scale metabolic model of Carnobacterium maltaromaticum. It holds 6 reactions and 17 genes.

1. ATP synthase (four protons for one ATP) (ATPS4r), EC 3.6.3.14
   ADP [cytosol] + 4 proton [extracellular space] + hydrogenphosphate [cytosol] <-> ATP [cytosol] + Water [cytosol] + 3 proton [cytosol]
   Genes: Carnobacterium_maltaromaticum_A42_bc86__testmultiplegenomes.RAST.CDS.1046 or Carnobacterium_maltaromaticum_A42_bc86__testmultiplegenomes.RAST.CDS.1045 or (Carnobacterium_maltaromaticum_A42_bc86__testmultiplegenomes.RAST.CDS.1047 and Carnobacterium_maltaromaticum_A42_bc86__testmultiplegenomes.RAST.CDS.1051 and (Carnobacterium_maltaromaticum_A42_bc86__testmultiplegenomes.RAST.CDS.1049 or Carnobacterium_maltaromaticum_A42_bc86__testmultiplegenomes.RAST.CDS.1048) and Carnobacterium_maltaromaticum_A42_bc86__testmultiplegenomes.RAST.CDS.1052 and Carnobacterium_maltaromaticum_A42_bc86__testmultiplegenomes.RAST.CDS.1050) or Carnobacterium_maltaromaticum_A42_bc86__testmultiplegenomes.RAST.CDS.1044

2. hydrogenase (ubiquinone-8: 2 protons) (HYD1)
   Hydrogen [cytosol] + 2 proton [cytosol] + Ubiquinone-8 [cytosol] -> 2 proton [extracellular space] + Ubiquinol-8 [cytosol]
   Genes: Carnobacterium_maltaromaticum_A42_bc86__testmultiplegenomes.RAST.CDS.1173

3. NADH dehydrogenase (menaquinone-8 & 0 protons) (NADH10)
   proton + Menaquinone 8 + Nicotinamide adenine dinucleotide - reduced -> Menaquinol 8 + Nicotinamide adenine dinucleotide  (cytosol)
   Genes: Carnobacterium_maltaromaticum_A42_bc86__testmultiplegenomes.RAST.CDS.1188 or Carnobacterium_maltaromaticum_A42_bc86__testmultiplegenomes.RAST.CDS.1187 or Carnobacterium_maltaromaticum_A42_bc86__testmultiplegenomes.RAST.CDS.2090 or Carnobacterium_maltaromaticum_A42_bc86__testmultiplegenomes.RAST.CDS.987 or Carnobacterium_maltaromaticum_A42_bc86__testmultiplegenomes.RAST.CDS.2091 or Carnobacterium_maltaromaticum_A42_bc86__testmultiplegenomes.RAST.CDS.2965

4. NADH dehydrogenase (ubiquinone-8 ) (NADH5)
   proton + Nicotinamide adenine dinucleotide - reduced + Ubiquinone-8 -> Nicotinamide adenine dinucleotide + Ubiquinol-8  (cytosol)
   Genes: (Carnobacterium_maltaromaticum_A42_bc86__testmultiplegenomes.RAST.CDS.2965 or Carnobacterium_maltaromaticum_A42_bc86__testmultiplegenomes.RAST.CDS.2091 or Carnobacterium_maltaromaticum_A42_bc86__testmultiplegenomes.RAST.CDS.987 or Carnobacterium_maltaromaticum_A42_bc86__testmultiplegenomes.RAST.CDS.2090 or Carnobacterium_maltaromaticum_A42_bc86__testmultiplegenomes.RAST.CDS.1187 or Carnobacterium_maltaromaticum_A42_bc86__testmultiplegenomes.RAST.CDS.1188) or Carnobacterium_maltaromaticum_A42_bc86__testmultiplegenomes.RAST.CDS.3955

5. NADH dehydrogenase (demethylmenaquinone-8 & 0 protons) (NADH9)
   2-Demethylmenaquinone 8 + proton + Nicotinamide adenine dinucleotide - reduced -> 2-Demethylmenaquinol 8 + Nicotinamide adenine dinucleotide  (cytosol)
   Genes: Carnobacterium_maltaromaticum_A42_bc86__testmultiplegenomes.RAST.CDS.2090 or Carnobacterium_maltaromaticum_A42_bc86__testmultiplegenomes.RAST.CDS.1187 or Carnobacterium_maltaromaticum_A42_bc86__testmultiplegenomes.RAST.CDS.1188 or Carnobacterium_maltaromaticum_A42_bc86__testmultiplegenomes.RAST.CDS.987 or Carnobacterium_maltaromaticum_A42_bc86__testmultiplegenomes.RAST.CDS.2965 or Carnobacterium_maltaromaticum_A42_bc86__testmultiplegenomes.RAST.CDS.2091

6. bio1
   0.00280616 10-Formyltetrahydrofolate + 0.00280616 2-Demethylmenaquinone 8 + 0.00280616 5-Methyltetrahydrofolate + 0.00280616 acyl carrier protein + 0.0250106 Peptidoglycan polymer (n subunits) + 0.00280616 Adenosylcobalamin + 0.427934 L-alanine + 0.00280616 S-Adenosyl-L-methionine + 0.246697 L-arginine + 0.200831 L-asparagine + 0.200831 L-aspartate + 40.1102 ATP + 0.00280616 Biotin + 0.00280616 calcium(2+) + 0.00280616 Chloride + 0.0311453 cardiolipin (tetraoctadecanoyl, n-C18:0) + 0.00280616 Coenzyme A + 0.00280616 Co2+ + 0.0250106 core oligosaccharide lipid A + 0.0841036 CTP + 0.00280616 Cu2+ + 0.0761465 L-cysteine + 0.0210225 dATP + 0.011024 dCTP + 0.011024 dGTP + DNA replication + 0.0210225 dTTP + 0.00280616 Flavin adenine dinucleotide oxidized + 0.00280616 Fe2+ + 0.00280616 Fe3+ + 0.00280616 FMN + 0.219088 L-glutamine + 0.219088 L-glutamate + 0.50987 Glycine + 0.00280616 Reduced glutathione + 0.135407 GTP + 35.5403 Water + 0.0792636 L-histidine + 0.241799 L-isoleucine + 0.00280616 potassium + 0.375389 L-leucine + 0.285438 L-lysine + 0.127801 L-methionine + 0.00280616 magnesium + 0.00280616 Mn2+ + 0.00280616 Menaquinone 8 + 0.00280616 Nicotinamide adenine dinucleotide + 0.00280616 Nicotinamide adenine dinucleotide phosphate + 0.0311453 phosphatidylethanolamine (dioctadecanoyl, n-C18:0) + 0.0311453 Phosphatidylglycerol (dioctadecanoyl, n-C18:0) + 0.154519 L-phenylalanine + 0.00280616 Protoheme + 0.184355 L-proline + Protein biosynthesis + 0.00280616 Putrescine + 0.00280616 Pyridoxal 5-phosphate + 0.00280616 Ubiquinone-8 + 0.00280616 Riboflavin + RNA transcription + 0.179456 L-serine + 0.00280616 Siroheme + 0.00280616 sulfate + 0.00280616 Spermidine + 0.00280616 5,6,7,8-Tetrahydrofolate + 0.00280616 Thiamine diphosphate + 0.211073 L-threonine + 0.0472019 L-tryptophan + 0.120677 L-tyrosine + 0.00280616 UDP-N-acetyl-alpha-D-glucosamine(2-) + 0.0250106 Undecaprenyl diphosphate + 0.0908319 UTP + 0.352233 L-valine + 0.00280616 Zinc -> 0.0250106 Peptidoglycan polymer (n-1 subunits) + 40 ADP + 0.00280616 apoprotein + Produced biomass + 0.00280616 Cobinamide + 0.00280616 5,6-Dimethylbenzimidazole + 40 proton + 39.9972 hydrogenphosphate + 0.484611 Diphosphate  (cytosol)

Genes: Carnobacterium_maltaromaticum_A42_bc86__testmultiplegenomes.RAST.CDS.1046, Carnobacterium_maltaromaticum_A42_bc86__testmultiplegenomes.RAST.CDS.1045, Carnobacterium_maltaromaticum_A42_bc86__testmultiplegenomes.RAST.CDS.1047, Carnobacterium_maltaromaticum_A42_bc86__testmultiplegenomes.RAST.CDS.1051, Carnobacterium_maltaromaticum_A42_bc86__testmultiplegenomes.RAST.CDS.1049, Carnobacterium_maltaromaticum_A42_bc86__testmultiplegenomes.RAST.CDS.1048, Carnobacterium_maltaromaticum_A42_bc86__testmultiplegenomes.RAST.CDS.1052, Carnobacterium_maltaromaticum_A42_bc86__testmultiplegenomes.RAST.CDS.1050, Carnobacterium_maltaromaticum_A42_bc86__testmultiplegenomes.RAST.CDS.1044, Carnobacterium_maltaromaticum_A42_bc86__testmultiplegenomes.RAST.CDS.1173, Carnobacterium_maltaromaticum_A42_bc86__testmultiplegenomes.RAST.CDS.1188, Carnobacterium_maltaromaticum_A42_bc86__testmultiplegenomes.RAST.CDS.1187, Carnobacterium_maltaromaticum_A42_bc86__testmultiplegenomes.RAST.CDS.2090, Carnobacterium_maltaromaticum_A42_bc86__testmultiplegenomes.RAST.CDS.987, Carnobacterium_maltaromaticum_A42_bc86__testmultiplegenomes.RAST.CDS.2091, Carnobacterium_maltaromaticum_A42_bc86__testmultiplegenomes.RAST.CDS.2965, Carnobacterium_maltaromaticum_A42_bc86__testmultiplegenomes.RAST.CDS.3955